Gut microbiome atlas model msp_0134: Tyrosine metabolism
Organism: Megamonas funiformis == rupellensis (metagenomic species pangenome msp_0134)
4 reactions.
The model file names no subsystems; reactions are grouped by the subsystem or pathway that their identifiers have in BiGG, VMH, KEGG or MetaCyc, so a group may be only a fragment of its pathway.

1. 3-Fumarylpyruvate acylhydrolase (rxn00801), EC 3.7.1.5
   H2O + 3-Fumarylpyruvate => Pyruvate + H+ + Fumarate  (cytosol)

2. rxn01203, EC 4.1.2.-
   2,4-Dihydroxyhept-2-enedioate => Pyruvate + 4-Oxobutanoate  (cytosol)

3. 4-Hydroxyphenylacetate:CoA ligase (AMP-forming) (rxn01946), EC 6.2.1.30, 6.2.1.-
   ATP + CoA + H+ + 4-Hydroxyphenylacetate => PPi + AMP + 4-Hydroxyphenylacetyl-CoA  (cytosol)

4. 3,4-Dihydroxyphenylethyleneglycol:NAD+ oxidoreductase (rxn03333), EC 1.1.1.1
   NADH + H+ + 3,4-Dihydroxymandelaldehyde => NAD + 3,4-Dihydroxyphenylethyleneglycol  (cytosol)